Cardiolipin Biosynthesis CL(10:0/18:0/18:1(9Z)/26:1(11Z)) (PW005656)

Organism: Saccharomyces cerevisiae S288C
Source: YMDB

Reactions of these enzymes among the pathway's metabolites
1. PA(10:0/18:0) + Hydrogen Ion + Cytidine triphosphate => Pyrophosphate + CDP-DG(10:0/18:0); enzyme: Phosphatidate cytidylyltransferase (CDS1), Phosphatidate cytidylyltransferase, mitochondrial (TAM41)
2. CDP-DG(10:0/18:0) + Glycerol 3-phosphate => PGP(16:0/16:0) + Hydrogen Ion + Cytidine monophosphate; enzyme: CDP-diacylglycerol--glycerol-3-phosphate 3-phosphatidyltransferase (PGS1)
3. PGP(16:0/16:0) + water => phosphate + PG(16:0/16:0); enzyme: Phosphatidylglycerophosphatase GEP4, mitochondrial (GEP4)
4. PG(16:0/16:0) + CDP-DG(18:1(9Z)/26:1(11Z)) => Cytidine monophosphate + Hydrogen Ion + CL(10:0/18:0/18:1(9Z)/26:1(11Z)); enzyme: Cardiolipin synthase (CRD1)
5. CL(10:0/18:0/18:1(9Z)/26:1(11Z)) => 1-MLCL(0:0/10:0/18:0/18:1(9Z)); enzyme: Cld1p (N1P9W4)
6. 2-MLCL(10:0/18:0/18:1(9Z)/0:0) => CL(10:0/18:0/18:1(9Z)/26:1(11Z)); enzyme: Taz1p (N1NWI7)

Proteins
Probable 1-acyl-sn-glycerol-3-phosphate acyltransferase (SLC1, YDL052C, P33333); Glycerol-3-phosphate O-acyltransferase 1 (GPT1, YBL011W, P32784); Glycerol-3-phosphate O-acyltransferase 2 (GPT2, YKR067W, P36148); Lysophospholipid acyltransferase (ALE1, YOR175C, Q08548); CDP-diacylglycerol--glycerol-3-phosphate 3-phosphatidyltransferase (PGS1, YCL004W, P25578); Phosphatidate cytidylyltransferase (CDS1, YBR029C, P38221); Cardiolipin synthase (CRD1, YDL142C, Q07560); Lipase 5 (TGL5, YOR081C, Q12043); Lipase 4 (TGL4, YKR089C, P36165); Phosphatidylglycerophosphatase GEP4, mitochondrial (GEP4, YHR100C, P38812); Taz1p (N1NWI7); Cld1p (N1P9W4); Mitochondrial distribution and morphology protein 35 (MDM35, YKL053C-A, O60200); Mitochondrial distribution and morphology protein 10 (MDM10, YAL010C, P18409); Maintenance of mitochondrial morphology protein 1 (MMM1, YLL006W, P41800); Mitochondrial distribution and morphology protein 34 (MDM34, YGL219C, P53083); Phosphatidate cytidylyltransferase, mitochondrial (TAM41, YGR046W, P53230); Protein UPS1, mitochondrial (UPS1, YLR193C, Q05776); Lysophosphatidic acid:oleoyl-CoA acyltransferase 1 (LOA1, YPR139C, Q06508); Mitochondrial distribution and morphology protein 12 (MDM12, YOL009C, Q92328)

Metabolites
Coenzyme A; Glycerol 3-phosphate; Pyrophosphate; LPA(16:0/0:0); Cytidine triphosphate; Palmityl-CoA; Dihydroxyacetone phosphate; Cytidine monophosphate; NADPH; NADP; hexadec-2-enoyl-CoA; palmitoyl-CoA; hydron; water; phosphate; PA(16:0/16:1(9Z)); CL(10:0/18:0/18:1(9Z)/26:1(11Z)); 1-MLCL(0:0/10:0/18:0/18:1(9Z)); 2-MLCL(10:0/18:0/18:1(9Z)/0:0); CDP-DG(10:0/18:0); CDP-DG(18:1(9Z)/26:1(11Z)); PA(10:0/18:0); PGP(16:0/16:0); PG(16:0/16:0); Glycerone phosphate